iNcer (maureencarey/paradigm): Glutathione metabolism
Organism: an organism or community that the file does not name
4 reactions.
The model file names no subsystems; reactions are grouped by the subsystem or pathway that their identifiers have in BiGG, VMH, KEGG or MetaCyc, so a group may be only a fragment of its pathway.

1. Glutathione peroxidase (GTHPe), EC 1.11.1.9
   2 Reduced glutathione + Hydrogen peroxide -> Oxidized glutathione + 2 H2O  (extracellular)
   Rhea 16836, 16834; KEGG R00274; MetaNetX MNXR100446

2. Glutathione peridoxase (GTHPi), EC 1.11.1.9
   2 Reduced glutathione + Hydrogen peroxide -> Oxidized glutathione + 2 H2O  (cytoplasm)
   Rhea 16836, 16834; KEGG R00274; MetaNetX MNXR100446

3. AMP,sulfite:glutathione-disulfide oxidoreductase (adenosine-5'-phosphosulfate-forming), cytosol (GTHAMPOR), EC 1.8.4.9
   AMP + Oxidized glutathione + H+ + Sulfite -> Adenosine 5'-phosphosulfate + 2 Reduced glutathione  (cytoplasm)
   Rhea 14143, 14142; KEGG R05717; MetaNetX MNXR100441

4. Glutathione hydralase (periplasmic) (GTHRDH_syn), EC 3.4.19.13
   Reduced glutathione + H2O -> Cys Gly + L-Glutamate  (cytoplasm)
   Rhea 28808, 28810; KEGG R00494; MetaNetX MNXR100136